Methane metabolism in Staphylococcus epidermidis NIH05003
Subsystem of AGORA2 Staphylococcus epidermidis NIH05003, a genome-scale metabolic model of Staphylococcus epidermidis NIH05003, version 2.01. It holds 3 reactions and 3 genes.

- formaldehyde + D-ribulose 5-phosphate(2-) ⇌ D-arabino-6-Phospho-hex-3-ulose in the cytosol. D-arabino-3-Hexulose 6-phosphate formaldehyde-lyase (EC 4.1.2.43), encoded by HMPREF1388_RS11000.
- D-arabino-6-Phospho-hex-3-ulose ⇌ D-Fructose 6-phosphate in the cytosol. 6-phospho-3-hexuloisomerase (EC 5.3.1.27), encoded by HMPREF1388_RS10995.
- 5,10-Methylenetetrahydromethanopterin + NADP+ ⇌ 5,10-Methenyl-5,6,7,8-tetrahydromethanopterin + NADPH in the cytosol. 5,10-Methylenetetrahydromethanopterin: NADP+ Oxidoreductase, encoded by WP_002438089.1.